ecModel (SysBioChalmers/EnzymeConstrained_humanModels): Transport (part 31 of 100)
Organism: Homo sapiens
21240 reactions and 2308 genes.
The model file names no subsystems; reactions are grouped by the subsystem or pathway that their identifiers have in BiGG, VMH, KEGG or MetaCyc, so a group may be only a fragment of its pathway.

- pmet_HMR_0161 [mitochondria] + 7.21501e-06 prot_P43155 [extracellular] => butyryl-CoA [mitochondria] + L-carnitine [mitochondria]. (No1), encoded by CRAT.
- pmet_HMR_0161 [mitochondria] + 0.00574384 prot_P23786 [extracellular] => butyryl-CoA [mitochondria] + L-carnitine [mitochondria]. (No2), encoded by CPT2.
- 7.21501e-06 prot_P43155 [extracellular] + pmet_HMR_2593 [mitochondria] => acetyl-CoA [mitochondria] + L-carnitine [mitochondria]. (No1), encoded by CRAT.
- 0.00574384 prot_P23786 [extracellular] + pmet_HMR_2593 [mitochondria] => acetyl-CoA [mitochondria] + L-carnitine [mitochondria]. (No2), encoded by CPT2.
- 7.21501e-06 prot_P43155 [extracellular] + pmet_HMR_2598 [mitochondria] => L-carnitine [mitochondria] + propanoyl-CoA [mitochondria]. (No1), encoded by CRAT.
- 0.00574384 prot_P23786 [extracellular] + pmet_HMR_2598 [mitochondria] => L-carnitine [mitochondria] + propanoyl-CoA [mitochondria]. (No2), encoded by CPT2.
- 7.21501e-06 prot_P43155 [extracellular] + pmet_HMR_2601 [mitochondria] => L-carnitine [mitochondria] + malonyl-CoA [mitochondria]. (No1), encoded by CRAT.
- 0.00574384 prot_P23786 [extracellular] + pmet_HMR_2601 [mitochondria] => L-carnitine [mitochondria] + malonyl-CoA [mitochondria]. (No2), encoded by CPT2.
- 7.21501e-06 prot_P43155 [extracellular] + pmet_HMR_2604 [mitochondria] => lauroyl-CoA [mitochondria] + L-carnitine [mitochondria]. (No1), encoded by CRAT.
- 0.00574384 prot_P23786 [extracellular] + pmet_HMR_2604 [mitochondria] => lauroyl-CoA [mitochondria] + L-carnitine [mitochondria]. (No2), encoded by CPT2.
- 7.21501e-06 prot_P43155 [extracellular] + pmet_HMR_2607 [mitochondria] => L-carnitine [mitochondria] + tridecanoyl-CoA [mitochondria]. (No1), encoded by CRAT.
- 0.00574384 prot_P23786 [extracellular] + pmet_HMR_2607 [mitochondria] => L-carnitine [mitochondria] + tridecanoyl-CoA [mitochondria]. (No2), encoded by CPT2.
- 7.21501e-06 prot_P43155 [extracellular] + pmet_HMR_2610 [mitochondria] => L-carnitine [mitochondria] + myristoyl-CoA [mitochondria]. (No1), encoded by CRAT.
- 0.00574384 prot_P23786 [extracellular] + pmet_HMR_2610 [mitochondria] => L-carnitine [mitochondria] + myristoyl-CoA [mitochondria]. (No2), encoded by CPT2.
- 7.21501e-06 prot_P43155 [extracellular] + pmet_HMR_2613 [mitochondria] => CoA [mitochondria] + tetradecenoylcarnitine(5) [mitochondria]. (No1), encoded by CRAT.
- 0.00574384 prot_P23786 [extracellular] + pmet_HMR_2613 [mitochondria] => CoA [mitochondria] + tetradecenoylcarnitine(5) [mitochondria]. (No2), encoded by CPT2.
- 7.21501e-06 prot_P43155 [extracellular] + pmet_HMR_2618 [mitochondria] => CoA [mitochondria] + tetradecenoylcarnitine(7) [mitochondria]. (No1), encoded by CRAT.
- 0.00574384 prot_P23786 [extracellular] + pmet_HMR_2618 [mitochondria] => CoA [mitochondria] + tetradecenoylcarnitine(7) [mitochondria]. (No2), encoded by CPT2.
- 7.21501e-06 prot_P43155 [extracellular] + pmet_HMR_2622 [mitochondria] => CoA [mitochondria] + tetradecenoylcarnitine(9) [mitochondria]. (No1), encoded by CRAT.
- 0.00574384 prot_P23786 [extracellular] + pmet_HMR_2622 [mitochondria] => CoA [mitochondria] + tetradecenoylcarnitine(9) [mitochondria]. (No2), encoded by CPT2.
- 7.21501e-06 prot_P43155 [extracellular] + pmet_HMR_2625 [mitochondria] => L-carnitine [mitochondria] + pentadecanoyl-CoA [mitochondria]. (No1), encoded by CRAT.
- 0.00574384 prot_P23786 [extracellular] + pmet_HMR_2625 [mitochondria] => L-carnitine [mitochondria] + pentadecanoyl-CoA [mitochondria]. (No2), encoded by CPT2.
- 7.21501e-06 prot_P43155 [extracellular] + pmet_HMR_2630 [mitochondria] => L-carnitine [mitochondria] + palmitoyl-CoA [mitochondria]. (No1), encoded by CRAT.
- 0.00574384 prot_P23786 [extracellular] + pmet_HMR_2630 [mitochondria] => L-carnitine [mitochondria] + palmitoyl-CoA [mitochondria]. (No2), encoded by CPT2.
- 7.21501e-06 prot_P43155 [extracellular] + pmet_HMR_2635 [mitochondria] => CoA [mitochondria] + hexadecenoylcarnitine(9) [mitochondria]. (No1), encoded by CRAT.
- 0.00574384 prot_P23786 [extracellular] + pmet_HMR_2635 [mitochondria] => CoA [mitochondria] + hexadecenoylcarnitine(9) [mitochondria]. (No2), encoded by CPT2.
- 7.21501e-06 prot_P43155 [extracellular] + pmet_HMR_2640 [mitochondria] => L-carnitine [mitochondria] + palmitoleoyl-CoA [mitochondria]. (No1), encoded by CRAT.
- 0.00574384 prot_P23786 [extracellular] + pmet_HMR_2640 [mitochondria] => L-carnitine [mitochondria] + palmitoleoyl-CoA [mitochondria]. (No2), encoded by CPT2.
- 7.21501e-06 prot_P43155 [extracellular] + pmet_HMR_2646 [mitochondria] => heptadecanoyl-CoA [mitochondria] + L-carnitine [mitochondria]. (No1), encoded by CRAT.
- 0.00574384 prot_P23786 [extracellular] + pmet_HMR_2646 [mitochondria] => heptadecanoyl-CoA [mitochondria] + L-carnitine [mitochondria]. (No2), encoded by CPT2.
- 7.21501e-06 prot_P43155 [extracellular] + pmet_HMR_2650 [mitochondria] => CoA [mitochondria] + heptadecenoylcarnitine(7) [mitochondria]. (No1), encoded by CRAT.
- 0.00574384 prot_P23786 [extracellular] + pmet_HMR_2650 [mitochondria] => CoA [mitochondria] + heptadecenoylcarnitine(7) [mitochondria]. (No2), encoded by CPT2.
- 7.21501e-06 prot_P43155 [extracellular] + pmet_HMR_2653 [mitochondria] => CoA [mitochondria] + heptadecenoylcarnitine(8) [mitochondria]. (No1), encoded by CRAT.
- 0.00574384 prot_P23786 [extracellular] + pmet_HMR_2653 [mitochondria] => CoA [mitochondria] + heptadecenoylcarnitine(8) [mitochondria]. (No2), encoded by CPT2.
- 7.21501e-06 prot_P43155 [extracellular] + pmet_HMR_2656 [mitochondria] => L-carnitine [mitochondria] + stearoyl-CoA [mitochondria]. (No1), encoded by CRAT.
- 0.00574384 prot_P23786 [extracellular] + pmet_HMR_2656 [mitochondria] => L-carnitine [mitochondria] + stearoyl-CoA [mitochondria]. (No2), encoded by CPT2.
- 7.21501e-06 prot_P43155 [extracellular] + pmet_HMR_2659 [mitochondria] => CoA [mitochondria] + octadecenoylcarnitine(5) [mitochondria]. (No1), encoded by CRAT.
- 0.00574384 prot_P23786 [extracellular] + pmet_HMR_2659 [mitochondria] => CoA [mitochondria] + octadecenoylcarnitine(5) [mitochondria]. (No2), encoded by CPT2.
- 7.21501e-06 prot_P43155 [extracellular] + pmet_HMR_2662 [mitochondria] => cis-vaccenoyl-CoA [mitochondria] + L-carnitine [mitochondria]. (No1), encoded by CRAT.
- 0.00574384 prot_P23786 [extracellular] + pmet_HMR_2662 [mitochondria] => cis-vaccenoyl-CoA [mitochondria] + L-carnitine [mitochondria]. (No2), encoded by CPT2.
- 7.21501e-06 prot_P43155 [extracellular] + pmet_HMR_2665 [mitochondria] => L-carnitine [mitochondria] + oleoyl-CoA [mitochondria]. (No1), encoded by CRAT.
- 0.00574384 prot_P23786 [extracellular] + pmet_HMR_2665 [mitochondria] => L-carnitine [mitochondria] + oleoyl-CoA [mitochondria]. (No2), encoded by CPT2.
- 7.21501e-06 prot_P43155 [extracellular] + pmet_HMR_2668 [mitochondria] => (9E)-octadecenoylcarnitine [mitochondria] + CoA [mitochondria]. (No1), encoded by CRAT.
- 0.00574384 prot_P23786 [extracellular] + pmet_HMR_2668 [mitochondria] => (9E)-octadecenoylcarnitine [mitochondria] + CoA [mitochondria]. (No2), encoded by CPT2.
- 7.21501e-06 prot_P43155 [extracellular] + pmet_HMR_2671 [mitochondria] => CoA [mitochondria] + octadecenoylcarnitine(11) [mitochondria]. (No1), encoded by CRAT.
- 0.00574384 prot_P23786 [extracellular] + pmet_HMR_2671 [mitochondria] => CoA [mitochondria] + octadecenoylcarnitine(11) [mitochondria]. (No2), encoded by CPT2.
- 7.21501e-06 prot_P43155 [extracellular] + pmet_HMR_2674 [mitochondria] => (6Z,9Z)-octadecadienoylcarnitine [mitochondria] + CoA [mitochondria]. (No1), encoded by CRAT.
- 0.00574384 prot_P23786 [extracellular] + pmet_HMR_2674 [mitochondria] => (6Z,9Z)-octadecadienoylcarnitine [mitochondria] + CoA [mitochondria]. (No2), encoded by CPT2.
- 7.21501e-06 prot_P43155 [extracellular] + pmet_HMR_2677 [mitochondria] => L-carnitine [mitochondria] + nonadecanoyl-CoA [mitochondria]. (No1), encoded by CRAT.
- 0.00574384 prot_P23786 [extracellular] + pmet_HMR_2677 [mitochondria] => L-carnitine [mitochondria] + nonadecanoyl-CoA [mitochondria]. (No2), encoded by CPT2.
- 7.21501e-06 prot_P43155 [extracellular] + pmet_HMR_2680 [mitochondria] => eicosanoyl-CoA [mitochondria] + L-carnitine [mitochondria]. (No1), encoded by CRAT.
- 0.00574384 prot_P23786 [extracellular] + pmet_HMR_2680 [mitochondria] => eicosanoyl-CoA [mitochondria] + L-carnitine [mitochondria]. (No2), encoded by CPT2.
- 7.21501e-06 prot_P43155 [extracellular] + pmet_HMR_2683 [mitochondria] => CoA [mitochondria] + eicosenoylcarnitine(7) [mitochondria]. (No1), encoded by CRAT.
- 0.00574384 prot_P23786 [extracellular] + pmet_HMR_2683 [mitochondria] => CoA [mitochondria] + eicosenoylcarnitine(7) [mitochondria]. (No2), encoded by CPT2.
- 7.21501e-06 prot_P43155 [extracellular] + pmet_HMR_2686 [mitochondria] => CoA [mitochondria] + eicosenoylcarnitine(9) [mitochondria]. (No1), encoded by CRAT.
- 0.00574384 prot_P23786 [extracellular] + pmet_HMR_2686 [mitochondria] => CoA [mitochondria] + eicosenoylcarnitine(9) [mitochondria]. (No2), encoded by CPT2.
- 7.21501e-06 prot_P43155 [extracellular] + pmet_HMR_2689 [mitochondria] => CoA [mitochondria] + eicosenoylcarnitine(11) [mitochondria]. (No1), encoded by CRAT.
- 0.00574384 prot_P23786 [extracellular] + pmet_HMR_2689 [mitochondria] => CoA [mitochondria] + eicosenoylcarnitine(11) [mitochondria]. (No2), encoded by CPT2.
- 7.21501e-06 prot_P43155 [extracellular] + pmet_HMR_2692 [mitochondria] => (8Z,11Z)-eicosadienoylcarnitine [mitochondria] + CoA [mitochondria]. (No1), encoded by CRAT.
- 0.00574384 prot_P23786 [extracellular] + pmet_HMR_2692 [mitochondria] => (8Z,11Z)-eicosadienoylcarnitine [mitochondria] + CoA [mitochondria]. (No2), encoded by CPT2.
- 7.21501e-06 prot_P43155 [extracellular] + pmet_HMR_2697 [mitochondria] => (5Z,8Z,11Z)-eicosatrienoylcarnitine [mitochondria] + CoA [mitochondria]. (No1), encoded by CRAT.
- 0.00574384 prot_P23786 [extracellular] + pmet_HMR_2697 [mitochondria] => (5Z,8Z,11Z)-eicosatrienoylcarnitine [mitochondria] + CoA [mitochondria]. (No2), encoded by CPT2.
- 7.21501e-06 prot_P43155 [extracellular] + pmet_HMR_2701 [mitochondria] => heneicosanoyl-CoA [mitochondria] + L-carnitine [mitochondria]. (No1), encoded by CRAT.
- 0.00574384 prot_P23786 [extracellular] + pmet_HMR_2701 [mitochondria] => heneicosanoyl-CoA [mitochondria] + L-carnitine [mitochondria]. (No2), encoded by CPT2.
- 7.21501e-06 prot_P43155 [extracellular] + pmet_HMR_2704 [mitochondria] => docosanoyl-CoA [mitochondria] + L-carnitine [mitochondria]. (No1), encoded by CRAT.
- 0.00574384 prot_P23786 [extracellular] + pmet_HMR_2704 [mitochondria] => docosanoyl-CoA [mitochondria] + L-carnitine [mitochondria]. (No2), encoded by CPT2.
- 7.21501e-06 prot_P43155 [extracellular] + pmet_HMR_2707 [mitochondria] => CoA [mitochondria] + docosenoylcarnitine [mitochondria]. (No1), encoded by CRAT.
- 0.00574384 prot_P23786 [extracellular] + pmet_HMR_2707 [mitochondria] => CoA [mitochondria] + docosenoylcarnitine [mitochondria]. (No2), encoded by CPT2.
- 7.21501e-06 prot_P43155 [extracellular] + pmet_HMR_2710 [mitochondria] => CoA [mitochondria] + docosenoylcarnitine(11) [mitochondria]. (No1), encoded by CRAT.
- 0.00574384 prot_P23786 [extracellular] + pmet_HMR_2710 [mitochondria] => CoA [mitochondria] + docosenoylcarnitine(11) [mitochondria]. (No2), encoded by CPT2.
- 7.21501e-06 prot_P43155 [extracellular] + pmet_HMR_2713 [mitochondria] => L-carnitine [mitochondria] + linolenoyl-CoA [mitochondria]. (No1), encoded by CRAT.
- 0.00574384 prot_P23786 [extracellular] + pmet_HMR_2713 [mitochondria] => L-carnitine [mitochondria] + linolenoyl-CoA [mitochondria]. (No2), encoded by CPT2.
- 7.21501e-06 prot_P43155 [extracellular] + pmet_HMR_2716 [mitochondria] => (6Z,9Z,12Z,15Z)-octadecatetraenoylcarnitine [mitochondria] + CoA [mitochondria]. (No1), encoded by CRAT.
- 0.00574384 prot_P23786 [extracellular] + pmet_HMR_2716 [mitochondria] => (6Z,9Z,12Z,15Z)-octadecatetraenoylcarnitine [mitochondria] + CoA [mitochondria]. (No2), encoded by CPT2.
- 7.21501e-06 prot_P43155 [extracellular] + pmet_HMR_2719 [mitochondria] => (8Z,11Z,14Z,17Z)-eicosatetraenoylcarnitine [mitochondria] + CoA [mitochondria]. (No1), encoded by CRAT.
- 0.00574384 prot_P23786 [extracellular] + pmet_HMR_2719 [mitochondria] => (8Z,11Z,14Z,17Z)-eicosatetraenoylcarnitine [mitochondria] + CoA [mitochondria]. (No2), encoded by CPT2.
- 7.21501e-06 prot_P43155 [extracellular] + pmet_HMR_2724 [mitochondria] => (5Z,8Z,11Z,14Z,17Z)-eicosapentaenoylcarnitine [mitochondria] + CoA [mitochondria]. (No1), encoded by CRAT.
- 0.00574384 prot_P23786 [extracellular] + pmet_HMR_2724 [mitochondria] => (5Z,8Z,11Z,14Z,17Z)-eicosapentaenoylcarnitine [mitochondria] + CoA [mitochondria]. (No2), encoded by CPT2.
- 7.21501e-06 prot_P43155 [extracellular] + pmet_HMR_2729 [mitochondria] => (7Z,10Z,13Z,16Z,19Z)-docosapentaenoylcarnitine [mitochondria] + CoA [mitochondria]. (No1), encoded by CRAT.
- 0.00574384 prot_P23786 [extracellular] + pmet_HMR_2729 [mitochondria] => (7Z,10Z,13Z,16Z,19Z)-docosapentaenoylcarnitine [mitochondria] + CoA [mitochondria]. (No2), encoded by CPT2.
- 7.21501e-06 prot_P43155 [extracellular] + pmet_HMR_2732 [mitochondria] => CoA [mitochondria] + docosahexaenoylcarnitine [mitochondria]. (No1), encoded by CRAT.
- 0.00574384 prot_P23786 [extracellular] + pmet_HMR_2732 [mitochondria] => CoA [mitochondria] + docosahexaenoylcarnitine [mitochondria]. (No2), encoded by CPT2.
- 7.21501e-06 prot_P43155 [extracellular] + pmet_HMR_2735 [mitochondria] => (11Z,14Z,17Z)-eicosatrienoylcarnitine [mitochondria] + CoA [mitochondria]. (No1), encoded by CRAT.
- 0.00574384 prot_P23786 [extracellular] + pmet_HMR_2735 [mitochondria] => (11Z,14Z,17Z)-eicosatrienoylcarnitine [mitochondria] + CoA [mitochondria]. (No2), encoded by CPT2.
- 7.21501e-06 prot_P43155 [extracellular] + pmet_HMR_2738 [mitochondria] => 13,16,19-docosatrienoylcarnitine [mitochondria] + CoA [mitochondria]. (No1), encoded by CRAT.
- 0.00574384 prot_P23786 [extracellular] + pmet_HMR_2738 [mitochondria] => 13,16,19-docosatrienoylcarnitine [mitochondria] + CoA [mitochondria]. (No2), encoded by CPT2.
- 7.21501e-06 prot_P43155 [extracellular] + pmet_HMR_2741 [mitochondria] => 10,13,16,19-docosatetraenoylcarnitine [mitochondria] + CoA [mitochondria]. (No1), encoded by CRAT.
- 0.00574384 prot_P23786 [extracellular] + pmet_HMR_2741 [mitochondria] => 10,13,16,19-docosatetraenoylcarnitine [mitochondria] + CoA [mitochondria]. (No2), encoded by CPT2.
- 7.21501e-06 prot_P43155 [extracellular] + pmet_HMR_2745 [mitochondria] => L-carnitine [mitochondria] + linoleoyl-CoA [mitochondria]. (No1), encoded by CRAT.
- 0.00574384 prot_P23786 [extracellular] + pmet_HMR_2745 [mitochondria] => L-carnitine [mitochondria] + linoleoyl-CoA [mitochondria]. (No2), encoded by CPT2.
- 7.21501e-06 prot_P43155 [extracellular] + pmet_HMR_2750 [mitochondria] => gamma-linolenoyl-CoA [mitochondria] + L-carnitine [mitochondria]. (No1), encoded by CRAT.
- 0.00574384 prot_P23786 [extracellular] + pmet_HMR_2750 [mitochondria] => gamma-linolenoyl-CoA [mitochondria] + L-carnitine [mitochondria]. (No2), encoded by CPT2.
- 7.21501e-06 prot_P43155 [extracellular] + pmet_HMR_2754 [mitochondria] => dihomo-gamma-linolenoyl-CoA [mitochondria] + L-carnitine [mitochondria]. (No1), encoded by CRAT.
- 0.00574384 prot_P23786 [extracellular] + pmet_HMR_2754 [mitochondria] => dihomo-gamma-linolenoyl-CoA [mitochondria] + L-carnitine [mitochondria]. (No2), encoded by CPT2.
- 7.21501e-06 prot_P43155 [extracellular] + pmet_HMR_2758 [mitochondria] => arachidonyl-CoA [mitochondria] + L-carnitine [mitochondria]. (No1), encoded by CRAT.
- 0.00574384 prot_P23786 [extracellular] + pmet_HMR_2758 [mitochondria] => arachidonyl-CoA [mitochondria] + L-carnitine [mitochondria]. (No2), encoded by CPT2.
- 7.21501e-06 prot_P43155 [extracellular] + pmet_HMR_2761 [mitochondria] => CoA [mitochondria] + ocosatetraenoylcarnitine [mitochondria]. (No1), encoded by CRAT.
- 0.00574384 prot_P23786 [extracellular] + pmet_HMR_2761 [mitochondria] => CoA [mitochondria] + ocosatetraenoylcarnitine [mitochondria]. (No2), encoded by CPT2.
- 7.21501e-06 prot_P43155 [extracellular] + pmet_HMR_2766 [mitochondria] => (4Z,7Z,10Z,13Z,16Z)-docosapentaenoylcarnitine [mitochondria] + CoA [mitochondria]. (No1), encoded by CRAT.
- 0.00574384 prot_P23786 [extracellular] + pmet_HMR_2766 [mitochondria] => (4Z,7Z,10Z,13Z,16Z)-docosapentaenoylcarnitine [mitochondria] + CoA [mitochondria]. (No2), encoded by CPT2.
- 7.21501e-06 prot_P43155 [extracellular] + pmet_HMR_2770 [mitochondria] => CoA [mitochondria] + eicosadienoylcarnitine [mitochondria]. (No1), encoded by CRAT.
- 0.00574384 prot_P23786 [extracellular] + pmet_HMR_2770 [mitochondria] => CoA [mitochondria] + eicosadienoylcarnitine [mitochondria]. (No2), encoded by CPT2.
- 7.21501e-06 prot_P43155 [extracellular] + pmet_HMR_2773 [mitochondria] => (13Z,16Z)-docosadienoylcarnitine [mitochondria] + CoA [mitochondria]. (No1), encoded by CRAT.
- 0.00574384 prot_P23786 [extracellular] + pmet_HMR_2773 [mitochondria] => (13Z,16Z)-docosadienoylcarnitine [mitochondria] + CoA [mitochondria]. (No2), encoded by CPT2.
- 7.21501e-06 prot_P43155 [extracellular] + pmet_HMR_2776 [mitochondria] => 10,13,16-docosatrienoylcarnitine [mitochondria] + CoA [mitochondria]. (No1), encoded by CRAT.
- 0.00574384 prot_P23786 [extracellular] + pmet_HMR_2776 [mitochondria] => 10,13,16-docosatrienoylcarnitine [mitochondria] + CoA [mitochondria]. (No2), encoded by CPT2.
- 0.00574384 prot_P50416 [extracellular] + pmet_HMR_3028 [peroxisome] => L-carnitine [peroxisome] + malonyl-CoA [peroxisome]. (No1), encoded by CPT1A.
- 0.00574384 prot_Q8TCG5 [extracellular] + pmet_HMR_3028 [peroxisome] => L-carnitine [peroxisome] + malonyl-CoA [peroxisome]. (No2), encoded by CPT1C.
- 0.00574384 prot_Q92523 [extracellular] + pmet_HMR_3028 [peroxisome] => L-carnitine [peroxisome] + malonyl-CoA [peroxisome]. (No3), encoded by CPT1B.
- 0.00574384 prot_P50416 [extracellular] + pmet_HMR_2906 [cytosol] => L-carnitine [cytosol] + tricosanoyl-CoA [cytosol]. (No1), encoded by CPT1A.
- 0.00574384 prot_Q8TCG5 [extracellular] + pmet_HMR_2906 [cytosol] => L-carnitine [cytosol] + tricosanoyl-CoA [cytosol]. (No2), encoded by CPT1C.
- 0.00574384 prot_Q92523 [extracellular] + pmet_HMR_2906 [cytosol] => L-carnitine [cytosol] + tricosanoyl-CoA [cytosol]. (No3), encoded by CPT1B.
- 0.00574384 prot_P50416 [extracellular] + pmet_HMR_2909 [cytosol] => L-carnitine [cytosol] + tetracosanoyl-CoA [cytosol]. (No1), encoded by CPT1A.
- 0.00574384 prot_Q8TCG5 [extracellular] + pmet_HMR_2909 [cytosol] => L-carnitine [cytosol] + tetracosanoyl-CoA [cytosol]. (No2), encoded by CPT1C.
- 0.00574384 prot_Q92523 [extracellular] + pmet_HMR_2909 [cytosol] => L-carnitine [cytosol] + tetracosanoyl-CoA [cytosol]. (No3), encoded by CPT1B.
- 0.00574384 prot_P50416 [extracellular] + pmet_HMR_2912 [cytosol] => (15Z)-tetracosenoylcarnitine [cytosol] + CoA [cytosol]. (No1), encoded by CPT1A.
- 0.00574384 prot_Q8TCG5 [extracellular] + pmet_HMR_2912 [cytosol] => (15Z)-tetracosenoylcarnitine [cytosol] + CoA [cytosol]. (No2), encoded by CPT1C.
- 0.00574384 prot_Q92523 [extracellular] + pmet_HMR_2912 [cytosol] => (15Z)-tetracosenoylcarnitine [cytosol] + CoA [cytosol]. (No3), encoded by CPT1B.
- 0.00574384 prot_P50416 [extracellular] + pmet_HMR_2915 [cytosol] => hexacosanoyl-CoA [cytosol] + L-carnitine [cytosol]. (No1), encoded by CPT1A.
- 0.00574384 prot_Q8TCG5 [extracellular] + pmet_HMR_2915 [cytosol] => hexacosanoyl-CoA [cytosol] + L-carnitine [cytosol]. (No2), encoded by CPT1C.
- 0.00574384 prot_Q92523 [extracellular] + pmet_HMR_2915 [cytosol] => hexacosanoyl-CoA [cytosol] + L-carnitine [cytosol]. (No3), encoded by CPT1B.
- 0.00574384 prot_P50416 [extracellular] + pmet_HMR_2918 [cytosol] => hexacosenoyl-CoA [cytosol] + L-carnitine [cytosol]. (No1), encoded by CPT1A.
- 0.00574384 prot_Q8TCG5 [extracellular] + pmet_HMR_2918 [cytosol] => hexacosenoyl-CoA [cytosol] + L-carnitine [cytosol]. (No2), encoded by CPT1C.
- 0.00574384 prot_Q92523 [extracellular] + pmet_HMR_2918 [cytosol] => hexacosenoyl-CoA [cytosol] + L-carnitine [cytosol]. (No3), encoded by CPT1B.
- 0.00574384 prot_P50416 [extracellular] + pmet_HMR_2921 [cytosol] => (9Z,12Z,15Z,18Z,21Z)-tetracosapentaenoylcarnitine [cytosol] + CoA [cytosol]. (No1), encoded by CPT1A.
- 0.00574384 prot_Q8TCG5 [extracellular] + pmet_HMR_2921 [cytosol] => (9Z,12Z,15Z,18Z,21Z)-tetracosapentaenoylcarnitine [cytosol] + CoA [cytosol]. (No2), encoded by CPT1C.
- 0.00574384 prot_Q92523 [extracellular] + pmet_HMR_2921 [cytosol] => (9Z,12Z,15Z,18Z,21Z)-tetracosapentaenoylcarnitine [cytosol] + CoA [cytosol]. (No3), encoded by CPT1B.
- 0.00574384 prot_P50416 [extracellular] + pmet_HMR_2924 [cytosol] => (9Z,12Z,15Z,18Z)-tetracosatetraenoylcarnitine [cytosol] + CoA [cytosol]. (No1), encoded by CPT1A.
- 0.00574384 prot_Q8TCG5 [extracellular] + pmet_HMR_2924 [cytosol] => (9Z,12Z,15Z,18Z)-tetracosatetraenoylcarnitine [cytosol] + CoA [cytosol]. (No2), encoded by CPT1C.
- 0.00574384 prot_Q92523 [extracellular] + pmet_HMR_2924 [cytosol] => (9Z,12Z,15Z,18Z)-tetracosatetraenoylcarnitine [cytosol] + CoA [cytosol]. (No3), encoded by CPT1B.
- 0.00574384 prot_P50416 [extracellular] + pmet_HMR_2927 [cytosol] => (6Z,9Z,12Z,15Z,18Z)-tetracosapentaenoylcarnitine [cytosol] + CoA [cytosol]. (No1), encoded by CPT1A.
- 0.00574384 prot_Q8TCG5 [extracellular] + pmet_HMR_2927 [cytosol] => (6Z,9Z,12Z,15Z,18Z)-tetracosapentaenoylcarnitine [cytosol] + CoA [cytosol]. (No2), encoded by CPT1C.
- 0.00574384 prot_Q92523 [extracellular] + pmet_HMR_2927 [cytosol] => (6Z,9Z,12Z,15Z,18Z)-tetracosapentaenoylcarnitine [cytosol] + CoA [cytosol]. (No3), encoded by CPT1B.
- 0.00574384 prot_P50416 [extracellular] + pmet_HMR_2930 [cytosol] => (6Z,9Z,12Z,15Z,18Z,21Z)-tetracosahexaenoylcarnitine [cytosol] + CoA [cytosol]. (No1), encoded by CPT1A.
- 0.00574384 prot_Q8TCG5 [extracellular] + pmet_HMR_2930 [cytosol] => (6Z,9Z,12Z,15Z,18Z,21Z)-tetracosahexaenoylcarnitine [cytosol] + CoA [cytosol]. (No2), encoded by CPT1C.
- 0.00574384 prot_Q92523 [extracellular] + pmet_HMR_2930 [cytosol] => (6Z,9Z,12Z,15Z,18Z,21Z)-tetracosahexaenoylcarnitine [cytosol] + CoA [cytosol]. (No3), encoded by CPT1B.
- 0.000245821 prot_Q99685 [extracellular] + pmet_HMR_0005 [cytosol] => fatty acid-LD-TG1 pool [cytosol] + glycerol [cytosol]. (No1), encoded by MGLL.
- 0.000245821 prot_Q8N2K0 [extracellular] + pmet_HMR_0005 [cytosol] => fatty acid-LD-TG1 pool [cytosol] + glycerol [cytosol]. (No2), encoded by ABHD12.
- 0.000245821 prot_Q9BV23 [extracellular] + pmet_HMR_0005 [cytosol] => fatty acid-LD-TG1 pool [cytosol] + glycerol [cytosol]. (No3), encoded by ABHD6.
- pmet_HMR_0604 [cytosol] + 1.20773e-05 prot_P49619 [extracellular] => ADP [cytosol] + phosphatidate-LD-TAG pool [cytosol]. (No1), encoded by DGKG.
- pmet_HMR_0604 [cytosol] + 1.20773e-05 prot_P23743 [extracellular] => ADP [cytosol] + phosphatidate-LD-TAG pool [cytosol]. (No2), encoded by DGKA.
- pmet_HMR_0604 [cytosol] + 1.20773e-05 prot_Q16760 [extracellular] => ADP [cytosol] + phosphatidate-LD-TAG pool [cytosol]. (No3), encoded by DGKD.
- pmet_HMR_0604 [cytosol] + 1.20773e-05 prot_Q86XP1 [extracellular] => ADP [cytosol] + phosphatidate-LD-TAG pool [cytosol]. (No4), encoded by DGKH.
- pmet_HMR_0604 [cytosol] + 1.20773e-05 prot_Q9Y6T7 [extracellular] => ADP [cytosol] + phosphatidate-LD-TAG pool [cytosol]. (No5), encoded by DGKB.
- pmet_HMR_0604 [cytosol] + 1.20773e-05 prot_P52824 [extracellular] => ADP [cytosol] + phosphatidate-LD-TAG pool [cytosol]. (No6), encoded by DGKQ.
- pmet_HMR_0604 [cytosol] + 1.20773e-05 prot_Q13574 [extracellular] => ADP [cytosol] + phosphatidate-LD-TAG pool [cytosol]. (No7), encoded by DGKZ.
- pmet_HMR_0604 [cytosol] + 1.20773e-05 prot_P52429 [extracellular] => ADP [cytosol] + phosphatidate-LD-TAG pool [cytosol]. (No8), encoded by DGKE.
- pmet_HMR_0605 [cytosol] + 0.031746 prot_Q96PD7 [extracellular] => CoA [cytosol] + TAG-LD pool [cytosol]. (No1), encoded by DGAT2.
- pmet_HMR_0605 [cytosol] + 0.031746 prot_Q86VF5 [extracellular] => CoA [cytosol] + TAG-LD pool [cytosol]. (No2), encoded by MOGAT3.
- pmet_HMR_0605 [cytosol] + 0.000369525 prot_Q96PD6 [extracellular] => CoA [cytosol] + TAG-LD pool [cytosol]. (No3), encoded by MOGAT1.
- pmet_HMR_0605 [cytosol] + 0.000369525 prot_Q3SYC2 [extracellular] => CoA [cytosol] + TAG-LD pool [cytosol]. (No4), encoded by MOGAT2.
- pmet_HMR_0605 [cytosol] + 0.031746 prot_O75907 [extracellular] => CoA [cytosol] + TAG-LD pool [cytosol]. (No5), encoded by DGAT1.
- 3.10945e-08 prot_P41247 [extracellular] + pmet_HMR_0665 [cytosol] => 1,2-diacylglycerol-LD-TAG pool [cytosol] + fatty acid-LD-TG3 pool [cytosol]. (No1), encoded by PNPLA4.
- 3.47222e-07 prot_Q05469 [extracellular] + pmet_HMR_0665 [cytosol] => 1,2-diacylglycerol-LD-TAG pool [cytosol] + fatty acid-LD-TG3 pool [cytosol]. (No2), encoded by LIPE.
- 3.10945e-08 prot_Q9NST1 [extracellular] + pmet_HMR_0665 [cytosol] => 1,2-diacylglycerol-LD-TAG pool [cytosol] + fatty acid-LD-TG3 pool [cytosol]. (No3), encoded by PNPLA3.
- 3.10945e-08 prot_Q9Y5X9 [extracellular] + pmet_HMR_0665 [cytosol] => 1,2-diacylglycerol-LD-TAG pool [cytosol] + fatty acid-LD-TG3 pool [cytosol]. (No4), encoded by LIPG.
- 3.10945e-08 prot_P22760 [extracellular] + pmet_HMR_0665 [cytosol] => 1,2-diacylglycerol-LD-TAG pool [cytosol] + fatty acid-LD-TG3 pool [cytosol]. (No5), encoded by AADAC.
- 4.2735e-08 prot_Q9Y4D2 [extracellular] + pmet_HMR_0665 [cytosol] => 1,2-diacylglycerol-LD-TAG pool [cytosol] + fatty acid-LD-TG3 pool [cytosol]. (No6), encoded by DAGLA.
- 4.2735e-08 prot_Q8NCG7 [extracellular] + pmet_HMR_0665 [cytosol] => 1,2-diacylglycerol-LD-TAG pool [cytosol] + fatty acid-LD-TG3 pool [cytosol]. (No7), encoded by DAGLB.
- 3.10945e-08 prot_P11150 [extracellular] + pmet_HMR_0665 [cytosol] => 1,2-diacylglycerol-LD-TAG pool [cytosol] + fatty acid-LD-TG3 pool [cytosol]. (No8), encoded by LIPC.
- 3.10945e-08 prot_P16233 [extracellular] + pmet_HMR_0665 [cytosol] => 1,2-diacylglycerol-LD-TAG pool [cytosol] + fatty acid-LD-TG3 pool [cytosol]. (No9), encoded by PNLIP.
- 3.10945e-08 prot_Q96AD5 [extracellular] + pmet_HMR_0665 [cytosol] => 1,2-diacylglycerol-LD-TAG pool [cytosol] + fatty acid-LD-TG3 pool [cytosol]. (No10), encoded by PNPLA2.
- 3.10945e-08 prot_P07098 [extracellular] + pmet_HMR_0665 [cytosol] => 1,2-diacylglycerol-LD-TAG pool [cytosol] + fatty acid-LD-TG3 pool [cytosol]. (No11), encoded by LIPF.
- 4.2735e-08 prot_P54315 [extracellular] + pmet_HMR_0665 [cytosol] => 1,2-diacylglycerol-LD-TAG pool [cytosol] + fatty acid-LD-TG3 pool [cytosol]. (No12), encoded by PNLIPRP1.
- 3.10945e-08 prot_Q17RR3 [extracellular] + pmet_HMR_0665 [cytosol] => 1,2-diacylglycerol-LD-TAG pool [cytosol] + fatty acid-LD-TG3 pool [cytosol]. (No13), encoded by PNLIPRP3.
- 3.10945e-08 prot_P41247 [extracellular] + pmet_HMR_0667 [cytosol] => 1-acylglycerol-LD-TG1 pool [cytosol] + fatty acid-LD-TG2 pool [cytosol]. (No1), encoded by PNPLA4.
- 3.47222e-07 prot_Q05469 [extracellular] + pmet_HMR_0667 [cytosol] => 1-acylglycerol-LD-TG1 pool [cytosol] + fatty acid-LD-TG2 pool [cytosol]. (No2), encoded by LIPE.
- 3.10945e-08 prot_Q9NST1 [extracellular] + pmet_HMR_0667 [cytosol] => 1-acylglycerol-LD-TG1 pool [cytosol] + fatty acid-LD-TG2 pool [cytosol]. (No3), encoded by PNPLA3.
- 3.10945e-08 prot_Q9Y5X9 [extracellular] + pmet_HMR_0667 [cytosol] => 1-acylglycerol-LD-TG1 pool [cytosol] + fatty acid-LD-TG2 pool [cytosol]. (No4), encoded by LIPG.
- 3.10945e-08 prot_P22760 [extracellular] + pmet_HMR_0667 [cytosol] => 1-acylglycerol-LD-TG1 pool [cytosol] + fatty acid-LD-TG2 pool [cytosol]. (No5), encoded by AADAC.
- 4.2735e-08 prot_Q9Y4D2 [extracellular] + pmet_HMR_0667 [cytosol] => 1-acylglycerol-LD-TG1 pool [cytosol] + fatty acid-LD-TG2 pool [cytosol]. (No6), encoded by DAGLA.
- 4.2735e-08 prot_Q8NCG7 [extracellular] + pmet_HMR_0667 [cytosol] => 1-acylglycerol-LD-TG1 pool [cytosol] + fatty acid-LD-TG2 pool [cytosol]. (No7), encoded by DAGLB.
- 3.10945e-08 prot_P11150 [extracellular] + pmet_HMR_0667 [cytosol] => 1-acylglycerol-LD-TG1 pool [cytosol] + fatty acid-LD-TG2 pool [cytosol]. (No8), encoded by LIPC.
- 3.10945e-08 prot_P16233 [extracellular] + pmet_HMR_0667 [cytosol] => 1-acylglycerol-LD-TG1 pool [cytosol] + fatty acid-LD-TG2 pool [cytosol]. (No9), encoded by PNLIP.
- 3.10945e-08 prot_Q96AD5 [extracellular] + pmet_HMR_0667 [cytosol] => 1-acylglycerol-LD-TG1 pool [cytosol] + fatty acid-LD-TG2 pool [cytosol]. (No10), encoded by PNPLA2.
- 3.10945e-08 prot_P07098 [extracellular] + pmet_HMR_0667 [cytosol] => 1-acylglycerol-LD-TG1 pool [cytosol] + fatty acid-LD-TG2 pool [cytosol]. (No11), encoded by LIPF.
- 4.2735e-08 prot_P54315 [extracellular] + pmet_HMR_0667 [cytosol] => 1-acylglycerol-LD-TG1 pool [cytosol] + fatty acid-LD-TG2 pool [cytosol]. (No12), encoded by PNLIPRP1.
- 3.10945e-08 prot_Q17RR3 [extracellular] + pmet_HMR_0667 [cytosol] => 1-acylglycerol-LD-TG1 pool [cytosol] + fatty acid-LD-TG2 pool [cytosol]. (No13), encoded by PNLIPRP3.
- 3.10945e-08 prot_P41247 [extracellular] + pmet_HMR_0668 [cytosol] => 1-acylglycerol-LD-PI pool [cytosol] + fatty acid-LD-PI pool [cytosol]. (No1), encoded by PNPLA4.
- 3.47222e-07 prot_Q05469 [extracellular] + pmet_HMR_0668 [cytosol] => 1-acylglycerol-LD-PI pool [cytosol] + fatty acid-LD-PI pool [cytosol]. (No2), encoded by LIPE.
- 3.10945e-08 prot_Q9NST1 [extracellular] + pmet_HMR_0668 [cytosol] => 1-acylglycerol-LD-PI pool [cytosol] + fatty acid-LD-PI pool [cytosol]. (No3), encoded by PNPLA3.
- 3.10945e-08 prot_Q9Y5X9 [extracellular] + pmet_HMR_0668 [cytosol] => 1-acylglycerol-LD-PI pool [cytosol] + fatty acid-LD-PI pool [cytosol]. (No4), encoded by LIPG.
- 3.10945e-08 prot_P22760 [extracellular] + pmet_HMR_0668 [cytosol] => 1-acylglycerol-LD-PI pool [cytosol] + fatty acid-LD-PI pool [cytosol]. (No5), encoded by AADAC.
- 4.2735e-08 prot_Q9Y4D2 [extracellular] + pmet_HMR_0668 [cytosol] => 1-acylglycerol-LD-PI pool [cytosol] + fatty acid-LD-PI pool [cytosol]. (No6), encoded by DAGLA.
- 4.2735e-08 prot_Q8NCG7 [extracellular] + pmet_HMR_0668 [cytosol] => 1-acylglycerol-LD-PI pool [cytosol] + fatty acid-LD-PI pool [cytosol]. (No7), encoded by DAGLB.
- 3.10945e-08 prot_P11150 [extracellular] + pmet_HMR_0668 [cytosol] => 1-acylglycerol-LD-PI pool [cytosol] + fatty acid-LD-PI pool [cytosol]. (No8), encoded by LIPC.
- 3.10945e-08 prot_P16233 [extracellular] + pmet_HMR_0668 [cytosol] => 1-acylglycerol-LD-PI pool [cytosol] + fatty acid-LD-PI pool [cytosol]. (No9), encoded by PNLIP.
- 3.10945e-08 prot_Q96AD5 [extracellular] + pmet_HMR_0668 [cytosol] => 1-acylglycerol-LD-PI pool [cytosol] + fatty acid-LD-PI pool [cytosol]. (No10), encoded by PNPLA2.
- 3.10945e-08 prot_P07098 [extracellular] + pmet_HMR_0668 [cytosol] => 1-acylglycerol-LD-PI pool [cytosol] + fatty acid-LD-PI pool [cytosol]. (No11), encoded by LIPF.
- 4.2735e-08 prot_P54315 [extracellular] + pmet_HMR_0668 [cytosol] => 1-acylglycerol-LD-PI pool [cytosol] + fatty acid-LD-PI pool [cytosol]. (No12), encoded by PNLIPRP1.
- 3.10945e-08 prot_Q17RR3 [extracellular] + pmet_HMR_0668 [cytosol] => 1-acylglycerol-LD-PI pool [cytosol] + fatty acid-LD-PI pool [cytosol]. (No13), encoded by PNLIPRP3.
- 3.10945e-08 prot_P41247 [extracellular] + pmet_HMR_0669 [cytosol] => 1-acylglycerol-LD-PC pool [cytosol] + fatty acid-LD-PC pool [cytosol]. (No1), encoded by PNPLA4.
- 3.47222e-07 prot_Q05469 [extracellular] + pmet_HMR_0669 [cytosol] => 1-acylglycerol-LD-PC pool [cytosol] + fatty acid-LD-PC pool [cytosol]. (No2), encoded by LIPE.
- 3.10945e-08 prot_Q9NST1 [extracellular] + pmet_HMR_0669 [cytosol] => 1-acylglycerol-LD-PC pool [cytosol] + fatty acid-LD-PC pool [cytosol]. (No3), encoded by PNPLA3.
- 3.10945e-08 prot_Q9Y5X9 [extracellular] + pmet_HMR_0669 [cytosol] => 1-acylglycerol-LD-PC pool [cytosol] + fatty acid-LD-PC pool [cytosol]. (No4), encoded by LIPG.
- 3.10945e-08 prot_P22760 [extracellular] + pmet_HMR_0669 [cytosol] => 1-acylglycerol-LD-PC pool [cytosol] + fatty acid-LD-PC pool [cytosol]. (No5), encoded by AADAC.
- 4.2735e-08 prot_Q9Y4D2 [extracellular] + pmet_HMR_0669 [cytosol] => 1-acylglycerol-LD-PC pool [cytosol] + fatty acid-LD-PC pool [cytosol]. (No6), encoded by DAGLA.
- 4.2735e-08 prot_Q8NCG7 [extracellular] + pmet_HMR_0669 [cytosol] => 1-acylglycerol-LD-PC pool [cytosol] + fatty acid-LD-PC pool [cytosol]. (No7), encoded by DAGLB.
- 3.10945e-08 prot_P11150 [extracellular] + pmet_HMR_0669 [cytosol] => 1-acylglycerol-LD-PC pool [cytosol] + fatty acid-LD-PC pool [cytosol]. (No8), encoded by LIPC.
- 3.10945e-08 prot_P16233 [extracellular] + pmet_HMR_0669 [cytosol] => 1-acylglycerol-LD-PC pool [cytosol] + fatty acid-LD-PC pool [cytosol]. (No9), encoded by PNLIP.
- 3.10945e-08 prot_Q96AD5 [extracellular] + pmet_HMR_0669 [cytosol] => 1-acylglycerol-LD-PC pool [cytosol] + fatty acid-LD-PC pool [cytosol]. (No10), encoded by PNPLA2.
- 3.10945e-08 prot_P07098 [extracellular] + pmet_HMR_0669 [cytosol] => 1-acylglycerol-LD-PC pool [cytosol] + fatty acid-LD-PC pool [cytosol]. (No11), encoded by LIPF.
- 4.2735e-08 prot_P54315 [extracellular] + pmet_HMR_0669 [cytosol] => 1-acylglycerol-LD-PC pool [cytosol] + fatty acid-LD-PC pool [cytosol]. (No12), encoded by PNLIPRP1.
- 3.10945e-08 prot_Q17RR3 [extracellular] + pmet_HMR_0669 [cytosol] => 1-acylglycerol-LD-PC pool [cytosol] + fatty acid-LD-PC pool [cytosol]. (No13), encoded by PNLIPRP3.
- 3.10945e-08 prot_P41247 [extracellular] + pmet_HMR_0670 [cytosol] => 1-acylglycerol-LD-PE pool [cytosol] + fatty acid-LD-PE pool [cytosol]. (No1), encoded by PNPLA4.
- 3.47222e-07 prot_Q05469 [extracellular] + pmet_HMR_0670 [cytosol] => 1-acylglycerol-LD-PE pool [cytosol] + fatty acid-LD-PE pool [cytosol]. (No2), encoded by LIPE.
- 3.10945e-08 prot_Q9NST1 [extracellular] + pmet_HMR_0670 [cytosol] => 1-acylglycerol-LD-PE pool [cytosol] + fatty acid-LD-PE pool [cytosol]. (No3), encoded by PNPLA3.
- 3.10945e-08 prot_Q9Y5X9 [extracellular] + pmet_HMR_0670 [cytosol] => 1-acylglycerol-LD-PE pool [cytosol] + fatty acid-LD-PE pool [cytosol]. (No4), encoded by LIPG.
- 3.10945e-08 prot_P22760 [extracellular] + pmet_HMR_0670 [cytosol] => 1-acylglycerol-LD-PE pool [cytosol] + fatty acid-LD-PE pool [cytosol]. (No5), encoded by AADAC.
- 4.2735e-08 prot_Q9Y4D2 [extracellular] + pmet_HMR_0670 [cytosol] => 1-acylglycerol-LD-PE pool [cytosol] + fatty acid-LD-PE pool [cytosol]. (No6), encoded by DAGLA.
- 4.2735e-08 prot_Q8NCG7 [extracellular] + pmet_HMR_0670 [cytosol] => 1-acylglycerol-LD-PE pool [cytosol] + fatty acid-LD-PE pool [cytosol]. (No7), encoded by DAGLB.
- 3.10945e-08 prot_P11150 [extracellular] + pmet_HMR_0670 [cytosol] => 1-acylglycerol-LD-PE pool [cytosol] + fatty acid-LD-PE pool [cytosol]. (No8), encoded by LIPC.
- 3.10945e-08 prot_P16233 [extracellular] + pmet_HMR_0670 [cytosol] => 1-acylglycerol-LD-PE pool [cytosol] + fatty acid-LD-PE pool [cytosol]. (No9), encoded by PNLIP.
- 3.10945e-08 prot_Q96AD5 [extracellular] + pmet_HMR_0670 [cytosol] => 1-acylglycerol-LD-PE pool [cytosol] + fatty acid-LD-PE pool [cytosol]. (No10), encoded by PNPLA2.
- 3.10945e-08 prot_P07098 [extracellular] + pmet_HMR_0670 [cytosol] => 1-acylglycerol-LD-PE pool [cytosol] + fatty acid-LD-PE pool [cytosol]. (No11), encoded by LIPF.
- 4.2735e-08 prot_P54315 [extracellular] + pmet_HMR_0670 [cytosol] => 1-acylglycerol-LD-PE pool [cytosol] + fatty acid-LD-PE pool [cytosol]. (No12), encoded by PNLIPRP1.
- 3.10945e-08 prot_Q17RR3 [extracellular] + pmet_HMR_0670 [cytosol] => 1-acylglycerol-LD-PE pool [cytosol] + fatty acid-LD-PE pool [cytosol]. (No13), encoded by PNLIPRP3.
- 3.10945e-08 prot_P41247 [extracellular] + pmet_HMR_0671 [cytosol] => 1-acylglycerol-LD-PS pool [cytosol] + fatty acid-LD-PS pool [cytosol]. (No1), encoded by PNPLA4.
- 3.47222e-07 prot_Q05469 [extracellular] + pmet_HMR_0671 [cytosol] => 1-acylglycerol-LD-PS pool [cytosol] + fatty acid-LD-PS pool [cytosol]. (No2), encoded by LIPE.
- 3.10945e-08 prot_Q9NST1 [extracellular] + pmet_HMR_0671 [cytosol] => 1-acylglycerol-LD-PS pool [cytosol] + fatty acid-LD-PS pool [cytosol]. (No3), encoded by PNPLA3.
- 3.10945e-08 prot_Q9Y5X9 [extracellular] + pmet_HMR_0671 [cytosol] => 1-acylglycerol-LD-PS pool [cytosol] + fatty acid-LD-PS pool [cytosol]. (No4), encoded by LIPG.
- 3.10945e-08 prot_P22760 [extracellular] + pmet_HMR_0671 [cytosol] => 1-acylglycerol-LD-PS pool [cytosol] + fatty acid-LD-PS pool [cytosol]. (No5), encoded by AADAC.
- 4.2735e-08 prot_Q9Y4D2 [extracellular] + pmet_HMR_0671 [cytosol] => 1-acylglycerol-LD-PS pool [cytosol] + fatty acid-LD-PS pool [cytosol]. (No6), encoded by DAGLA.
- 4.2735e-08 prot_Q8NCG7 [extracellular] + pmet_HMR_0671 [cytosol] => 1-acylglycerol-LD-PS pool [cytosol] + fatty acid-LD-PS pool [cytosol]. (No7), encoded by DAGLB.
- 3.10945e-08 prot_P11150 [extracellular] + pmet_HMR_0671 [cytosol] => 1-acylglycerol-LD-PS pool [cytosol] + fatty acid-LD-PS pool [cytosol]. (No8), encoded by LIPC.
- 3.10945e-08 prot_P16233 [extracellular] + pmet_HMR_0671 [cytosol] => 1-acylglycerol-LD-PS pool [cytosol] + fatty acid-LD-PS pool [cytosol]. (No9), encoded by PNLIP.
- 3.10945e-08 prot_Q96AD5 [extracellular] + pmet_HMR_0671 [cytosol] => 1-acylglycerol-LD-PS pool [cytosol] + fatty acid-LD-PS pool [cytosol]. (No10), encoded by PNPLA2.
- 3.10945e-08 prot_P07098 [extracellular] + pmet_HMR_0671 [cytosol] => 1-acylglycerol-LD-PS pool [cytosol] + fatty acid-LD-PS pool [cytosol]. (No11), encoded by LIPF.
- 4.2735e-08 prot_P54315 [extracellular] + pmet_HMR_0671 [cytosol] => 1-acylglycerol-LD-PS pool [cytosol] + fatty acid-LD-PS pool [cytosol]. (No12), encoded by PNLIPRP1.
- 3.10945e-08 prot_Q17RR3 [extracellular] + pmet_HMR_0671 [cytosol] => 1-acylglycerol-LD-PS pool [cytosol] + fatty acid-LD-PS pool [cytosol]. (No13), encoded by PNLIPRP3.
- 3.10945e-08 prot_P41247 [extracellular] + pmet_HMR_0672 [cytosol] => 1-acylglycerol-LD-SM pool [cytosol] + fatty acid-LD-SM pool [cytosol]. (No1), encoded by PNPLA4.